Pentose phosphate pathway in Homo sapiens
Subsystem of Recon2.v04 (opencobra/cobratoolbox), a genome-scale metabolic model of Homo sapiens. It holds 39 reactions and 22 genes.

- proton + Nicotinamide adenine dinucleotide phosphate - reduced + L-arabinose => Nicotinamide adenine dinucleotide phosphate + L-arabinitol in the cytosol. arabinose reductase (EC 1.1.1.21), encoded by (AKR1A1) or (AKR7A2) or (AKR1A1) or (AKR1B1). PMID 12071861, 12359133, 15234337, 9823300.
- Nicotinamide adenine dinucleotide + L-arabinitol <=> proton + Nicotinamide adenine dinucleotide - reduced + L-xylulose in the cytosol. L-arabinitol 4-dehydrogenase (EC 1.1.1.12), no gene assigned. PMID 12359133, 13922173, 15234337.
- proton + 3-dehydro-L-gulonate <=> carbon dioxide + L-xylulose in the cytosol. dehydro-L-gulonate decarboxylase (EC 4.1.1.34), no gene assigned. PMID 6821187.
- proton + Nicotinamide adenine dinucleotide phosphate - reduced + L-xylulose <=> Nicotinamide adenine dinucleotide phosphate + xylitol in the cytosol. xylulose reductase (EC 1.1.1.10), encoded by DCXR. PMID 11882650, 6821187.
- Nicotinamide adenine dinucleotide + xylitol <=> proton + Nicotinamide adenine dinucleotide - reduced + D-xylulose in the cytosol. xylitol dehydrogenase (D-xyulose-forming) (EC 1.1.1.9), no gene assigned. PMID 6821187.
- ATP + D-xylulose => ADP + proton + D-xylulose 5-phosphate(2-) in the cytosol. xylulokinase (EC 2.7.1.17), encoded by XYLB.
- D-ribulose 5-phosphate(2-) <=> D-xylulose 5-phosphate(2-) in the cytosol. ribulose 5-phosphate 3-epimerase (EC 5.1.3.1), encoded by (RPE) or (RPE).
- alpha-D-Ribose 5-phosphate + D-xylulose 5-phosphate(2-) <=> Glyceraldehyde 3-phosphate + Sedoheptulose 7-phosphate in the cytosol. transketolase (EC 2.2.1.1), encoded by (TKT) or (TKTL2) or (TKTL1). SMP Two reactions for transketolase: TKT1 and TKT2
- Glyceraldehyde 3-phosphate + Sedoheptulose 7-phosphate <=> D-Fructose 6-phosphate + D-Erythrose 4-phosphate in the cytosol. transaldolase (EC 2.2.1.2), encoded by TALDO1.
- D-xylulose 5-phosphate(2-) + D-Erythrose 4-phosphate <=> Glyceraldehyde 3-phosphate + D-Fructose 6-phosphate in the cytosol. transketolase (EC 2.2.1.1), encoded by (TKT) or (TKTL2) or (TKTL1). SMP Two reactions for transketolase: TKT1 and TKT2
- 2 D-ribulose 5-phosphate(2-) <=> 2 D-xylulose 5-phosphate(2-) in the cytosol. ribulose 5-phosphate 3-epimerase (EC 5.1.3.1), encoded by (RPE) or (RPE). PMID 4382012, 13575411. coefficient changed to 2
- Nicotinamide adenine dinucleotide + xylitol <=> proton + Nicotinamide adenine dinucleotide - reduced + L-xylulose in the cytosol. xylitol:NAD oxidoreductase Pentose and glucuronate interconversions EC:1.1.1.15, no gene assigned. PMID 13373783.
- ATP + 2-deoxy-D-ribose => ADP + proton + 2-deoxy-D-ribose 5-phosphate(2-) in the cytosol. Deoxyribokinase (EC 2.7.1.15), encoded by RBKS. PMID 9693094.
- 2-deoxy-D-ribose 5-phosphate(2-) => acetaldehyde + Glyceraldehyde 3-phosphate in the cytosol. deoxyribose-phosphate aldolase (EC 4.1.2.4), encoded by DERA.
- 2-Deoxy-D-ribose 1-phosphate <=> 2-deoxy-D-ribose 5-phosphate(2-) in the cytosol. 2-Deoxy-D-ribose 1-phosphate 1,5-phosphomutase Pentose phosphate pathway EC:5.4.2.7, encoded by PGM2. PMID 3023765.
- Nicotinamide adenine dinucleotide + D-Glucose 6-phosphate <=> proton + Nicotinamide adenine dinucleotide - reduced + 6-phospho-D-glucono-1,5-lactone in the endoplasmic reticulum. glucose-6-phosphate dehydrogenase, endoplasmic reticulum (EC 1.1.1.47), encoded by H6PD. PMID 10349511, 12831846, 2156506.
- Nicotinamide adenine dinucleotide phosphate + D-Glucose 6-phosphate <=> proton + Nicotinamide adenine dinucleotide phosphate - reduced + 6-phospho-D-glucono-1,5-lactone in the endoplasmic reticulum. glucose 6-phosphate dehydrogenase, endoplasmic reticulum (EC 1.1.1.47), encoded by (H6PD) or (G6PD). PMID 10349511, 12831846, 2156506.
- Water + 6-phospho-D-glucono-1,5-lactone => proton + 6-Phospho-D-gluconate in the endoplasmic reticulum. 6-phosphogluconolactonase, endoplasmic reticulum (EC 3.1.1.31), encoded by H6PD. PMID 10349511, 12831846, 2156506. SMP Net reaction same as described in Lehringer 334 NCD
- Nicotinamide adenine dinucleotide phosphate + 6-Phospho-D-gluconate => Nicotinamide adenine dinucleotide phosphate - reduced + carbon dioxide + D-ribulose 5-phosphate(2-) in the endoplasmic reticulum. phosphogluconate dehydrogenase, endoplasmic reticulum (EC 1.1.1.44), encoded by PGD. PMID 2156506. SMP Note no proton generation by the the reaction NCD
- alpha-D-Ribose 5-phosphate <=> D-ribulose 5-phosphate(2-) in the endoplasmic reticulum. D-Ribose-5-phosphate ketol-isomerase Pentose phosphate pathway EC:5.3.1.6, encoded by RPIA. PMID 14690456, 14988808, 15234337, 2843500.
- Nicotinamide adenine dinucleotide phosphate + D-Glucose 6-phosphate <=> proton + Nicotinamide adenine dinucleotide phosphate - reduced + 6-phospho-D-glucono-1,5-lactone in the cytosol. glucose 6-phosphate dehydrogenase (EC 1.1.1.49), encoded by G6PD. JLR - a reversible reaction that is otherwise identical to ZWF
- Water + 6-phospho-D-glucono-1,5-lactone => proton + 6-Phospho-D-gluconate in the cytosol. 6-phosphogluconolactonase (EC 3.1.1.31), encoded by PGLS. SMP Net reaction same as described in Lehringer 334
- Nicotinamide adenine dinucleotide phosphate + 6-Phospho-D-gluconate => Nicotinamide adenine dinucleotide phosphate - reduced + carbon dioxide + D-ribulose 5-phosphate(2-) in the cytosol. phosphogluconate dehydrogenase (EC 1.1.1.44), encoded by PGD. PMID 8978909. SMP Note no proton generation by the the reaction
- alpha-D-Ribose 5-phosphate <=> D-ribulose 5-phosphate(2-) in the cytosol. ribose-5-phosphate isomerase (EC 5.3.1.6), encoded by RPIA.
- ATP + D-gluconate <=> ADP + proton + 6-Phospho-D-gluconate in the cytosol. RE0124 (EC 2.3.1.57), no gene assigned. PMID 10978316. IT - fixed proton
- 3 Nicotinamide adenine dinucleotide phosphate + 3 6-Phospho-D-gluconate => 3 Nicotinamide adenine dinucleotide phosphate - reduced + 3 carbon dioxide + 3 D-ribulose 5-phosphate(2-) in the cytosol. phosphogluconate dehydrogenase (EC 1.1.1.44), encoded by PGD. PMID 4382012, 13575411. coefficient changed to 3
- 3 Water + 3 6-phospho-D-glucono-1,5-lactone => 3 proton + 3 6-Phospho-D-gluconate in the cytosol. 6-phosphogluconolactonase (EC 3.1.1.31), encoded by PGLS. PMID 4382012, 13575411. coefficient changed to 3
- Nicotinamide adenine dinucleotide + L-gulonate <=> proton + Nicotinamide adenine dinucleotide - reduced + 3-dehydro-L-gulonate in the cytosol. L-gulonate 3-dehydrogenase (EC 1.1.1.45), no gene assigned. PMID 6821187.
- proton + Nicotinamide adenine dinucleotide phosphate - reduced + D-glucuronate <=> Nicotinamide adenine dinucleotide phosphate + L-gulonate in the endoplasmic reticulum. gulonate dehydrogenase, endoplasmic reticulum (EC 1.1.1.19), no gene assigned. PMID 9296457.
- alpha-D-Ribose 1-phosphate <=> alpha-D-Ribose 5-phosphate in the cytosol. phosphopentomutase (EC 5.4.2.7), encoded by (PGM1) or (PGM2).
- ATP + alpha-D-Ribose 5-phosphate <=> proton + AMP + 5-Phospho-alpha-D-ribose 1-diphosphate in the cytosol. phosphoribosylpyrophosphate synthetase (EC 2.7.6.1), encoded by (PRPS1L1) or (PRPS1) or (PRPS1L1) or (PRPS2).
- ATP + D-ribose => ADP + proton + alpha-D-Ribose 5-phosphate in the cytosol. ribokinase (EC 2.7.1.15), encoded by RBKS.
- ATP + D-ribulose => ADP + proton + D-ribulose 5-phosphate(2-) in the cytosol. D-ribulokinase (EC 2.7.1.47), encoded by RBKS. PMID 15234337.
- Water + UDP-D-glucuronate => 2 proton + UMP + D-Glucuronate 1-phosphate in the cytosol. UDPglucuronate uridine-monophosphohydrolase, no gene assigned.
- Water + D-Glucuronate 1-phosphate => hydrogenphosphate + D-glucuronate in the cytosol. Glucuronate 1-phosphate phosphatase, no gene assigned.
- Water + UDP-D-glucuronate => proton + UDP + D-glucuronate in the cytosol. UDPglucuronate uridine-diphosphohydrolase (EC 2.4.1.17, 3.2.1), no gene assigned. PMID 9296457.
- proton + Nicotinamide adenine dinucleotide - reduced + D-ribose <=> Nicotinamide adenine dinucleotide + D-ribitol in the cytosol. Ribitol:NAD+ 2-oxidoreductase Pentose and glucuronate interconversions EC:1.1.1.56 (EC 1.1.1.21), no gene assigned. PMID 15234337.
- 3 Nicotinamide adenine dinucleotide phosphate + 3 D-Glucose 6-phosphate => 3 proton + 3 Nicotinamide adenine dinucleotide phosphate - reduced + 3 6-phospho-D-glucono-1,5-lactone in the cytosol. glucose 6-phosphate dehydrogenase, encoded by G6PD. PMID 4382012, 13575411. found in rats. HMP shunt reactions are cytosolic. Irreversible reaction, coefficient changed to 3
- Water + Glycylphenylalanine <=> Glycine + L-phenylalanine in the cytosol. hydrolysis of glycylphenylalanine (EC 3.4.11.2, 3.4.13), no gene assigned. most probable reaction. added during gap filling.

Genes: AKR1A1, AKR7A2, AKR1B1, RBKS, DERA, H6PD, G6PD, PGD, PGLS, PGM1, PGM2, PRPS1L1, PRPS1, PRPS2, RPE, RPIA, TALDO1, TKT, TKTL2, TKTL1, XYLB, DCXR